SRR9205802.asm1 (Gibbons-Lab/2021_microbiome_course_data): Murein Biosynthesis
Organism: an organism or community that the file does not name
8 reactions and 5 genes.
The model file names no subsystems; reactions are grouped by the subsystem or pathway that their identifiers have in BiGG, VMH, KEGG or MetaCyc, so a group may be only a fragment of its pathway.

1. Murein polymerizing transglycosylase (MPTG)
   2 Undecaprenyl-diphospho-N-acetylmuramoyl-(N-acetylglucosamine)-L-ala-D-glu-meso-2,6-diaminopimeloyl-D-ala-D-ala [cytosol] -> 2 H+ [cytosol] + Two linked disacharide pentapeptide murein units (uncrosslinked, middle of chain) [periplasm] + 2 Undecaprenyl diphosphate [cytosol]
   Genes: k141_29_22 or k141_3_215 or k141_55_200 or (k141_29_22 and k141_3_215) or (k141_3_215 and k141_55_200)

2. Murein crosslinking transpeptidase 1A:(A2pm->D-ala) (periplasm) (MCTP1App)
   Two linked disacharide pentapeptide murein units (uncrosslinked, middle of chain) -> D-Alanine + Two disacharide linked murein units, pentapeptide crosslinked tetrapeptide (A2pm->D-ala) (middle of chain)  (periplasm)
   Genes: k141_3_216 or k141_52_81 or k141_55_200 or (k141_52_81 and k141_55_200)

3. Murein L,D-carboxypeptidase (murein5px4p) (periplasm) (MLDCP1App), EC 3.4.17.13
   H2O + Two disacharide linked murein units, pentapeptide crosslinked tetrapeptide (A2pm->D-ala) (middle of chain) -> D-Alanyl-D-alanine + Two disacharide linked murein units, tripeptide crosslinked tetrapeptide (A2pm->D-ala) (middle of chain)  (periplasm)

4. Murein crosslinking transpeptidase 1B:(A2pm->A2pm) (periplasm) (MCTP1Bpp)
   Two linked disacharide pentapeptide murein units (uncrosslinked, middle of chain) -> D-Alanyl-D-alanine + Two disacharide linked murein units, pentapeptide corsslinked tripeptide (A2pm->A2pm) (middle of chain)  (periplasm)
   Genes: k141_3_216 or k141_52_81 or k141_55_200

5. Murein L,D-carboxypeptidase (murein5px3p) (periplasm) (MLDCP3App), EC 3.4.17.13
   H2O + Two disacharide linked murein units, pentapeptide corsslinked tripeptide (A2pm->A2pm) (middle of chain) -> D-Alanyl-D-alanine + Two disacharide linked murein units, tripeptide crosslinked tripeptide (A2pm->A2pm) (middle of chain)  (periplasm)

6. Murein polymerizing transglycosylase 2 (three linked units) (MPTG2)
   Two linked disacharide pentapeptide murein units (uncrosslinked, middle of chain) [periplasm] + Undecaprenyl-diphospho-N-acetylmuramoyl-(N-acetylglucosamine)-L-ala-D-glu-meso-2,6-diaminopimeloyl-D-ala-D-ala [cytosol] -> H+ [cytosol] + Three linked disacharide pentapeptide murein units (uncrosslinked, middle of chain) [periplasm] + Undecaprenyl diphosphate [cytosol]
   Genes: k141_29_22 or k141_3_215 or k141_55_200 or (k141_29_22 and k141_3_215) or (k141_3_215 and k141_55_200)

7. Murein crosslinking transpeptidase 1A:(A2pm->D-ala) (periplasm) (MCTP2App)
   Three linked disacharide pentapeptide murein units (uncrosslinked, middle of chain) -> 2 D-Alanine + Three disacharide linked murein units (pentapeptide crosslinked tetrapeptide (A2pm->D-ala) tetrapeptide corsslinked tetrapeptide (A2pm->D-ala)) (middle of chain)  (periplasm)
   Genes: k141_3_216 or k141_52_81 or k141_55_200 or (k141_52_81 and k141_55_200)

8. Murein D,D-carboxypeptidase (murein5px4px4p) (periplasm) (MDDCP2pp), EC 3.4.16.4
   H2O + Three disacharide linked murein units (pentapeptide crosslinked tetrapeptide (A2pm->D-ala) tetrapeptide corsslinked tetrapeptide (A2pm->D-ala)) (middle of chain) -> D-Alanine + Three disacharide linked murein units (tetrapeptide crosslinked tetrapeptide (A2pm->D-ala) & tetrapeptide corsslinked tetrapeptide (A2pm->D-ala)) (middle of chain)  (periplasm)

Genes: k141_3_216, k141_52_81, k141_55_200, k141_29_22, k141_3_215